315405.0 (lanl/friendlyNets): Pyruvate metabolism
Organism: Streptococcus gallolyticus
4 reactions and 6 genes.
The model file names no subsystems; reactions are grouped by the subsystem or pathway that their identifiers have in BiGG, VMH, KEGG or MetaCyc, so a group may be only a fragment of its pathway.

reaction | equation | compartment | EC | gene rule | PMID
rxn00251_c0: phosphate:oxaloacetate carboxy-lyase (adding phosphate;phosphoenolpyruvate-forming) | Phosphate + Oxaloacetate + H+ <-> H2O + CO2 + Phosphoenolpyruvate | cytosol | 4.1.1.31 | QIX74745.1 | -
rxn00159_c0: (S)-malate:NAD+ oxidoreductase (decarboxylating) | L-Malate + NAD -> NADH + CO2 + Pyruvate | cytosol | 1.1.1.38, 1.1.1.39 | QIX74075.1 or QIX73249.1 | -
rxn00227_c0: Acetyl phosphate phosphohydrolase | H2O + Acetylphosphate -> Phosphate + Acetate + H+ | cytosol | 3.6.1.7 | QIX73056.1 or QIX74948.1 | -
rxn00157_c0: Acetyl-CoA:formate C-acetyltransferase | Acetyl-CoA + Formate -> CoA + Pyruvate | cytosol | 2.3.1.54 | QIX73183.1 | -